One subsystem of KBase model GCF_001421015.2, a genome-scale metabolic model of Paenibacillus bovis: 9 reactions and 5 genes.
The model file names no subsystems; reactions are grouped by the subsystem or pathway that their identifiers have in BiGG, VMH, KEGG or MetaCyc, so a group may be only a fragment of its pathway.

- L-2-Amino-6-oxopimelate => H2O + H+ + tetrahydrodipicolinate in the cytosol. rxn03012 (EC 3.5.99.-), no gene assigned.
- H2O + Acetyl-CoA + tetrahydrodipicolinate <=> CoA + L-2-Acetamido-6-oxopimelate in the cytosol. Acetyl-CoA:L-2,3,4,5-tetrahydrodipicolinate N2-acetyltransferase (EC 2.3.1.89), encoded by AR543_RS01415.
- L-Glutamate + L-2-Acetamido-6-oxopimelate => 2-Oxoglutarate + N-acetyl-LL-2,6-diaminopimelate in the cytosol. Acetyl-L,L-diaminopimelate aminotransferase (EC 2.6.1.-), no gene assigned.
- H2O + N-acetyl-LL-2,6-diaminopimelate <=> Acetate + LL-2,6-Diaminopimelate in the cytosol. N6-Acetyl-LL-2,6-diaminoheptanedioate amidohydrolase (EC 3.5.1.47), encoded by AR543_RS13300.
- LL-2,6-Diaminopimelate <=> meso-2,6-Diaminopimelate in the cytosol. LL-2,6-Diaminoheptanedioate 2-epimerase (EC 5.1.1.7), encoded by AR543_RS17585.
- ATP + meso-2,6-Diaminopimelate + UDP-N-acetylmuramoyl-L-alanyl-D-glutamate => ADP + Phosphate + H+ + UDP-N-acetylmuramoyl-L-alanyl-D-gamma-glutamyl-meso-2-6-diaminopimelate in the cytosol. UDP-N-acetylmuramoyl-L-alanyl-D-glutamate:(L)-meso-2,6-diaminoheptanedioate gamma-ligase (ADP-forming) (EC 6.3.2.13), encoded by AR543_RS18010.
- ATP + Ala-Ala + UDP-N-acetylmuramoyl-L-alanyl-D-gamma-glutamyl-meso-2-6-diaminopimelate => ADP + Phosphate + H+ + UDP-N-acetylmuramoyl-L-alanyl-D-glutamyl-6-carboxy-L-lysyl-D-alanyl- D-alanine in the cytosol. UDP-N-acetylmuramoyl-L-alanyl-D-glutamyl-meso-2,6-diaminoheptanedioate:D-alanyl-D-alanine ligase(ADP-forming) (EC 6.3.2.10, 6.3.2.15), no gene assigned.
- H+ + meso-2,6-Diaminopimelate => CO2 + L-Lysine in the cytosol. meso-2,6-diaminoheptanedioate carboxy-lyase (L-lysine-forming) (EC 4.1.1.20), encoded by AR543_RS16880.
- NADPH + H+ + Dihydrodipicolinate => NADP + tetrahydrodipicolinate in the cytosol. 2,3,4,5-Tetrahydrodipicolinate:NADP+ oxidoreductase (EC 1.3.1.26), no gene assigned.

Subsystem: Lysine biosynthesis